guanosine nucleotides degradation I in an organism or community that the file does not name
Subsystem of metaCycRxns (SysBioChalmers/RAVEN), a genome-scale metabolic model of an organism or community that the file does not name. It holds 4 reactions.

reaction | equation | compartment | EC | gene rule | PMID
Guanosine 5'-monophosphate phosphohydrolase | GMP + H2O → Guanosine + Phosphate | several | 3.1.3.5 | - | -
Guanosine aminohydrolase | Guanosine + H+ + H2O → NH3 + Xanthosine | several | 3.5.4.15 | - | -
Xanthosine ribohydrolase | H2O + Xanthosine → D-Ribose + XAN | several | 3.2.2.1 | - | -
xanthine:NAD+ oxidoreductase | NAD + H2O + XAN ⇌ NADH + H+ + Urate | several | 1.17.1.4 | - | -